One subsystem of Generic genome-scale metabolic model of Homo sapiens (vttresearch/Comp2GPR), a genome-scale metabolic model of Homo sapiens: 1642 reactions and 295 genes (part 3 of 10).
The model file names no subsystems; reactions are grouped by the subsystem or pathway that their identifiers have in BiGG, VMH, KEGG or MetaCyc, so a group may be only a fragment of its pathway.

- HCO3- [cytosol] + thyroxine [extracellular] => HCO3- [extracellular] + thyroxine [cytosol]. transport of thyroxine (cytosol to extracellular), encoded by SLCO1A2 or SLCO4A1 or SLCO1B1 or SLCO1C1. MetaNetX MNXR104855.
- 12-dehydrocholic acid [extracellular] + HCO3- [cytosol] <=> 12-dehydrocholic acid [cytosol] + HCO3- [extracellular]. 12-Dehydrocholic acid transport via bicarbonate countertransport, encoded by SLCO1B3 or SLCO1B1 or SLC51A or SLC51B. PMID 25210150, 26579438.
- 12-dehydrocholic acid [cytosol] + ATP [cytosol] + H2O [cytosol] => 12-dehydrocholic acid [extracellular] + ADP [cytosol] + H+ [cytosol] + Pi [cytosol]. 12-Dehydrocholic acid ABC bile acid transporter, encoded by ABCC2 or ABCB11 or ABCC3 or ABCC4. PMID 25210150, 26579438, 23506869.
- 12-dehydrocholic acid [extracellular] + 2 Na+ [extracellular] => 12-dehydrocholic acid [cytosol] + 2 Na+ [cytosol]. 12-Dehydrocholic acid transport via sodium cotransport, encoded by SLC10A1 or SLC10A2. PMID 25210150, 26579438.
- HCO3- [cytosol] + 3-dehydrochenodeoxycholic acid [extracellular] <=> HCO3- [extracellular] + 3-dehydrochenodeoxycholic acid [cytosol]. 3-Dehydrochenodeoxycholic acid transport via bicarbonate countertransport, encoded by SLCO1B3 or SLCO1B1 or SLC51A or SLC51B. PMID 25210150, 26579438.
- HCO3- [cytosol] + 3-dehydrocholic acid [extracellular] <=> HCO3- [extracellular] + 3-dehydrocholic acid [cytosol]. 3-Dehydrocholic acid transport via bicarbonate countertransport, encoded by SLCO1B3 or SLCO1B1 or SLC51A or SLC51B. PMID 25210150, 26579438.
- HCO3- [cytosol] + 3-dehydro-Deoxycholate [extracellular] <=> HCO3- [extracellular] + 3-dehydro-Deoxycholate [cytosol]. 3-dehydro-deoxycholic acid transport via bicarbonate countertransport, encoded by SLCO1B3 or SLCO1B1 or SLC51A or SLC51B. PMID 25210150, 26579438.
- HCO3- [cytosol] + 3-dehydro-Lithocholate [extracellular] <=> HCO3- [extracellular] + 3-dehydro-Lithocholate [cytosol]. 3-dehydro-lithocholic acid transport via bicarbonate countertransport, encoded by SLCO1B3 or SLCO1B1 or SLC51A or SLC51B. PMID 25210150, 26579438.
- HCO3- [cytosol] + 7-dehydrochenodeoxycholic acid [extracellular] <=> HCO3- [extracellular] + 7-dehydrochenodeoxycholic acid [cytosol]. 7-Dehydrochenodeoxycholic acid transport via bicarbonate countertransport, encoded by SLCO1B3 or SLCO1B1 or SLC51A or SLC51B. PMID 25210150, 26579438.
- HCO3- [cytosol] + 7-dehydrocholic acid [extracellular] <=> HCO3- [extracellular] + 7-dehydrocholic acid [cytosol]. 7-Dehydrocholic acid transport via bicarbonate countertransport, encoded by SLCO1B3 or SLCO1B1 or SLC51A or SLC51B. PMID 25210150, 26579438.
- HCO3- [cytosol] + Cholic acid 3-sulfate [extracellular] <=> HCO3- [extracellular] + Cholic acid 3-sulfate [cytosol]. Cholic acid 3-sulfate transport via bicarbonate countertransport, encoded by SLCO1B3 or SLCO1B1. PMID 19131563.
- HCO3- [cytosol] + Coprostanol [extracellular] <=> HCO3- [extracellular] + Coprostanol [cytosol]. Coprostanol transport via bicarbonate countertransport, encoded by SLCO1B3 or SLCO1B1. PMID 25210150, 26579438.
- HCO3- [cytosol] + Deoxycholic acid 3-sulfate [extracellular] <=> HCO3- [extracellular] + Deoxycholic acid 3-sulfate [cytosol]. Deoxycholic acid 3-sulfate transport via bicarbonate countertransport, encoded by SLCO1B3 or SLCO1B1. PMID 19131563.
- HCO3- [cytosol] + Glycocholic acid 3-sulfate [extracellular] <=> HCO3- [extracellular] + Glycocholic acid 3-sulfate [cytosol]. Glycocholic acid 3-sulfate transport via bicarbonate countertransport, encoded by SLCO1B3 or SLCO1B1. PMID 19131563.
- HCO3- [cytosol] + Glycochenodeoxycholic acid 3-sulfate [extracellular] <=> HCO3- [extracellular] + Glycochenodeoxycholic acid 3-sulfate [cytosol]. Glycochenodeoxycholic acid 3-sulfate via bicarbonate countertransport, encoded by SLCO1B3 or SLCO1B1. PMID 19131563.
- HCO3- [cytosol] + Glycodeoxycholic acid 3-sulfate [extracellular] <=> HCO3- [extracellular] + Glycodeoxycholic acid 3-sulfate [cytosol]. Glycodeoxycholic acid 3-sulfate via bicarbonate countertransport, encoded by SLCO1B3 or SLCO1B1. PMID 19131563.
- HCO3- [cytosol] + Glycoursodeoxycholic acid 3-sulfate [extracellular] <=> HCO3- [extracellular] + Glycoursodeoxycholic acid 3-sulfate [cytosol]. Glycoursodeoxycholic acid 3-sulfate via bicarbonate countertransport, encoded by SLCO1B3 or SLCO1B1. PMID 19131563.
- HCO3- [cytosol] + hyocholic acid [extracellular] <=> HCO3- [extracellular] + hyocholic acid [cytosol]. hyocholic acid transport via bicarbonate countertransport, encoded by SLCO1B3 or SLCO1B1 or SLC51A or SLC51B. PMID 25210150, 26579438.
- HCO3- [cytosol] + isochenodeoxycholic acid [extracellular] <=> HCO3- [extracellular] + isochenodeoxycholic acid [cytosol]. Isochenodeoxycholic acid transport via bicarbonate countertransport, encoded by SLCO1B3 or SLCO1B1 or SLC51A or SLC51B. PMID 25210150, 26579438.
- HCO3- [cytosol] + isocholic acid [extracellular] <=> HCO3- [extracellular] + isocholic acid [cytosol]. Isocholic acid transport via bicarbonate countertransport, encoded by SLCO1B3 or SLCO1B1 or SLC51A or SLC51B. PMID 25210150, 26579438.
- HCO3- [cytosol] + Lithocholic acid 3-sulfate [extracellular] <=> HCO3- [extracellular] + Lithocholic acid 3-sulfate [cytosol]. Lithocholic acid 3-sulfate transport via bicarbonate countertransport, encoded by SLCO1B3 or SLCO1B1. PMID 19131563.
- HCO3- [cytosol] + Taurocholic acid 3-sulfate [extracellular] <=> HCO3- [extracellular] + Taurocholic acid 3-sulfate [cytosol]. Taurocholic acid 3-sulfate transport via bicarbonate countertransport, encoded by SLCO1B3 or SLCO1B1. PMID 19131563.
- HCO3- [cytosol] + Taurochenodeoxycholic acid 3-sulfate [extracellular] <=> HCO3- [extracellular] + Taurochenodeoxycholic acid 3-sulfate [cytosol]. Taurochenodeoxycholic acid 3-sulfate transport via bicarbonate countertransport, encoded by SLCO1B3 or SLCO1B1. PMID 19131563.
- HCO3- [cytosol] + Taurodeoxycholic acid 3-sulfate [extracellular] <=> HCO3- [extracellular] + Taurodeoxycholic acid 3-sulfate [cytosol]. Taurodeoxycholic acid 3-sulfate transport via bicarbonate countertransport, encoded by SLCO1B3 or SLCO1B1. PMID 19131563.
- HCO3- [cytosol] + taurohyocholic acid [extracellular] <=> HCO3- [extracellular] + taurohyocholic acid [cytosol]. taurohyocholic acid transport via bicarbonate countertransport, encoded by SLCO1B3 or SLCO1B1 or SLC51A or SLC51B. PMID 25210150, 26579438.
- HCO3- [cytosol] + Tauroursodeoxycholic acid 3-sulfate [extracellular] <=> HCO3- [extracellular] + Tauroursodeoxycholic acid 3-sulfate [cytosol]. Tauroursodeoxycholic acid 3-sulfate transport via bicarbonate countertransport, encoded by SLCO1B3 or SLCO1B1. PMID 19131563.
- HCO3- [cytosol] + ursocholic acid [extracellular] <=> HCO3- [extracellular] + ursocholic acid [cytosol]. Ursocholic acid transport via bicarbonate countertransport, encoded by SLCO1B3 or SLCO1B1 or SLC51A or SLC51B. PMID 25210150, 26579438.
- HCO3- [cytosol] + Ursodeoxycholic acid 3-sulfate [extracellular] <=> HCO3- [extracellular] + Ursodeoxycholic acid 3-sulfate [cytosol]. Ursodeoxycholic acid 3-sulfate transport via bicarbonate countertransport, encoded by SLCO1B3 or SLCO1B1. PMID 19131563.
- HCO3- [cytosol] + ursodeoxycholate [extracellular] <=> HCO3- [extracellular] + ursodeoxycholate [cytosol]. Ursodeoxycholic acid transport via bicarbonate countertransport, encoded by SLCO1B3 or SLCO1B1 or SLC51A or SLC51B. PMID 25210150, 26579438.
- ATP [cytosol] + H2O [cytosol] + ursodeoxycholate [cytosol] => ADP [cytosol] + H+ [cytosol] + Pi [cytosol] + ursodeoxycholate [extracellular]. Transport of Bile Acid, Ursodeoxycholate, Active Transport, encoded by ABCC2 or ABCB11 or ABCC3 or ABCC4. PMID 19498215. MetaNetX MNXR158088.
- 2 Na+ [extracellular] + ursodeoxycholate [extracellular] => 2 Na+ [cytosol] + ursodeoxycholate [cytosol]. Ursodeoxycholic acid transport via sodium cotransport, encoded by SLC10A1 or SLC10A2. PMID 25210150, 26579438.
- ATP [cytosol] + H2O [cytosol] + Ursodeoxycholic acid 3-sulfate [cytosol] => ADP [cytosol] + H+ [cytosol] + Pi [cytosol] + Ursodeoxycholic acid 3-sulfate [extracellular]. Ursodeoxycholic acid 3-sulfate ABC bile acid transporter, encoded by ABCC2 or ABCC3 or ABCG2 or ABCC4. PMID 19131563, 25210150.
- ATP [cytosol] + H2O [cytosol] + ursocholic acid [cytosol] => ADP [cytosol] + H+ [cytosol] + Pi [cytosol] + ursocholic acid [extracellular]. Ursocholic acid ABC bile acid transporter, encoded by ABCC2 or ABCB11 or ABCC3 or ABCC4. PMID 25210150, 26579438, 23506869.
- 2 Na+ [extracellular] + ursocholic acid [extracellular] => 2 Na+ [cytosol] + ursocholic acid [cytosol]. Ursocholic acid transport via sodium cotransport, encoded by SLC10A1 or SLC10A2. PMID 25210150, 26579438.
- ATP [cytosol] + H2O [cytosol] + Tauroursodeoxycholic acid 3-sulfate [cytosol] => ADP [cytosol] + H+ [cytosol] + Pi [cytosol] + Tauroursodeoxycholic acid 3-sulfate [extracellular]. Tauroursodeoxycholic acid 3-sulfate ABC bile acid transporter, encoded by ABCC2 or ABCC3 or ABCG2 or ABCC4. PMID 19131563, 25210150.
- ATP [cytosol] + H2O [cytosol] + taurohyocholic acid [cytosol] => ADP [cytosol] + H+ [cytosol] + Pi [cytosol] + taurohyocholic acid [extracellular]. taurohyocholic acid ABC bile acid transporter, encoded by ABCC2 or ABCB11 or ABCC3. PMID 25210150, 26579438. MetaNetX MNXR162993.
- 2 Na+ [extracellular] + taurohyocholic acid [extracellular] => 2 Na+ [cytosol] + taurohyocholic acid [cytosol]. taurohyocholic acid transport via sodium cotransport, encoded by SLC10A1 or SLC10A2. PMID 25210150, 26579438.
- ATP [cytosol] + H2O [cytosol] + Taurodeoxycholic acid 3-sulfate [cytosol] => ADP [cytosol] + H+ [cytosol] + Pi [cytosol] + Taurodeoxycholic acid 3-sulfate [extracellular]. Taurodeoxycholic acid 3-sulfate ABC bile acid transporter, encoded by ABCC2 or ABCC3 or ABCG2 or ABCC4. PMID 19131563, 25210150.
- ATP [cytosol] + H2O [cytosol] + Taurochenodeoxycholic acid 3-sulfate [cytosol] => ADP [cytosol] + H+ [cytosol] + Pi [cytosol] + Taurochenodeoxycholic acid 3-sulfate [extracellular]. Taurochenodeoxycholic acid 3-sulfate ABC bile acid transporter, encoded by ABCC2 or ABCC3 or ABCG2 or ABCC4. PMID 19131563, 25210150.
- ATP [cytosol] + H2O [cytosol] + Taurocholic acid 3-sulfate [cytosol] => ADP [cytosol] + H+ [cytosol] + Pi [cytosol] + Taurocholic acid 3-sulfate [extracellular]. Taurocholic acid 3-sulfate ABC bile acid transporter, encoded by ABCC2 or ABCC3 or ABCG2 or ABCC4. PMID 19131563, 25210150.
- ATP [cytosol] + H2O [cytosol] + Lithocholic acid 3-sulfate [cytosol] => ADP [cytosol] + H+ [cytosol] + Pi [cytosol] + Lithocholic acid 3-sulfate [extracellular]. Lithocholic acid 3-sulfate ABC bile acid transporter, encoded by ABCC2 or ABCC3 or ABCG2 or ABCC4. PMID 19131563, 25210150.
- ATP [cytosol] + H2O [cytosol] + isocholic acid [cytosol] => ADP [cytosol] + H+ [cytosol] + Pi [cytosol] + isocholic acid [extracellular]. Isocholic acid ABC bile acid transporter, encoded by ABCC2 or ABCB11 or ABCC3 or ABCC4. PMID 25210150, 26579438, 23506869.
- 2 Na+ [extracellular] + isocholic acid [extracellular] => 2 Na+ [cytosol] + isocholic acid [cytosol]. Isocholic acid transport via sodium cotransport, encoded by SLC10A1 or SLC10A2. PMID 25210150, 26579438.
- ATP [cytosol] + H2O [cytosol] + isochenodeoxycholic acid [cytosol] => ADP [cytosol] + H+ [cytosol] + Pi [cytosol] + isochenodeoxycholic acid [extracellular]. Isochenodeoxycholic acid ABC bile acid transporter, encoded by ABCC2 or ABCB11 or ABCC3 or ABCC4. PMID 25210150, 26579438, 23506869.
- 2 Na+ [extracellular] + isochenodeoxycholic acid [extracellular] => 2 Na+ [cytosol] + isochenodeoxycholic acid [cytosol]. Isochenodeoxycholic acid transport via sodium cotransport, encoded by SLC10A1 or SLC10A2. PMID 25210150, 26579438.
- ATP [cytosol] + H2O [cytosol] + hyocholic acid [cytosol] => ADP [cytosol] + H+ [cytosol] + Pi [cytosol] + hyocholic acid [extracellular]. hyocholic acid ABC bile acid transporter, encoded by ABCC2 or ABCB11 or ABCC3. PMID 25210150, 26579438.
- 2 Na+ [extracellular] + hyocholic acid [extracellular] => 2 Na+ [cytosol] + hyocholic acid [cytosol]. hyocholic acid transport via sodium cotransport, encoded by SLC10A1 or SLC10A2. PMID 25210150, 26579438.
- hyocholic acid [cytosol] <=> hyocholic acid [endoplasmic reticulum]. Bile salt transport (hyocholic acid), no gene assigned. PMID 15975683.
- ATP [cytosol] + H2O [cytosol] + Glycoursodeoxycholic acid 3-sulfate [cytosol] => ADP [cytosol] + H+ [cytosol] + Pi [cytosol] + Glycoursodeoxycholic acid 3-sulfate [extracellular]. Glycoursodeoxycholic acid 3-sulfate ABC bile acid transporter, encoded by ABCC2 or ABCC3 or ABCG2 or ABCC4. PMID 19131563, 25210150.
- ATP [cytosol] + H2O [cytosol] + Glycodeoxycholic acid 3-sulfate [cytosol] => ADP [cytosol] + H+ [cytosol] + Pi [cytosol] + Glycodeoxycholic acid 3-sulfate [extracellular]. Glycodeoxycholic acid 3-sulfate ABC bile acid transporter, encoded by ABCC2 or ABCC3 or ABCG2 or ABCC4. PMID 19131563, 25210150.
- ATP [cytosol] + H2O [cytosol] + Glycochenodeoxycholic acid 3-sulfate [cytosol] => ADP [cytosol] + H+ [cytosol] + Pi [cytosol] + Glycochenodeoxycholic acid 3-sulfate [extracellular]. Glycochenodeoxycholic acid 3-sulfate ABC bile acid transporter, encoded by ABCC2 or ABCC3 or ABCG2 or ABCC4. PMID 19131563, 25210150.
- ATP [cytosol] + H2O [cytosol] + Glycocholic acid 3-sulfate [cytosol] => ADP [cytosol] + H+ [cytosol] + Pi [cytosol] + Glycocholic acid 3-sulfate [extracellular]. Glycocholic acid 3-sulfate ABC bile acid transporter, encoded by ABCC2 or ABCC3 or ABCG2 or ABCC4. PMID 19131563, 25210150.
- ATP [cytosol] + H2O [cytosol] + Deoxycholic acid 3-sulfate [cytosol] => ADP [cytosol] + H+ [cytosol] + Pi [cytosol] + Deoxycholic acid 3-sulfate [extracellular]. Deoxycholic acid 3-sulfate ABC bile acid transporter, encoded by ABCC2 or ABCC3 or ABCG2 or ABCC4. PMID 19131563, 25210150.
- ATP [cytosol] + H2O [cytosol] + Coprostanol [cytosol] => ADP [cytosol] + H+ [cytosol] + Pi [cytosol] + Coprostanol [extracellular]. Coprostanol ABC bile acid transporter, encoded by ABCC2 or ABCC3 or ABCC4. PMID 25210150, 26579438, 23506869.
- 2 Na+ [extracellular] + Coprostanol [extracellular] => 2 Na+ [cytosol] + Coprostanol [cytosol]. Coprostanol transport via sodium cotransport, encoded by SLC10A1 or SLC10A2. PMID 25210150, 26579438.
- ATP [cytosol] + H2O [cytosol] + Cholic acid 3-sulfate [cytosol] => ADP [cytosol] + H+ [cytosol] + Pi [cytosol] + Cholic acid 3-sulfate [extracellular]. Cholic acid 3-sulfate ABC bile acid transporter, encoded by ABCC2 or ABCC3 or ABCG2 or ABCC4. PMID 19131563, 25210150.
- ATP [cytosol] + H2O [cytosol] + 7-dehydrocholic acid [cytosol] => ADP [cytosol] + H+ [cytosol] + Pi [cytosol] + 7-dehydrocholic acid [extracellular]. 7-Dehydrocholic acid ABC bile acid transporter, encoded by ABCC2 or ABCB11 or ABCC3 or ABCC4. PMID 25210150, 26579438, 23506869.
- 2 Na+ [extracellular] + 7-dehydrocholic acid [extracellular] => 2 Na+ [cytosol] + 7-dehydrocholic acid [cytosol]. 7-Dehydrocholic acid transport via sodium cotransport, encoded by SLC10A1 or SLC10A2. PMID 25210150, 26579438.
- ATP [cytosol] + H2O [cytosol] + 7-dehydrochenodeoxycholic acid [cytosol] => ADP [cytosol] + H+ [cytosol] + Pi [cytosol] + 7-dehydrochenodeoxycholic acid [extracellular]. 7-Dehydrochenodeoxycholic acid ABC bile acid transporter, encoded by ABCC2 or ABCB11 or ABCC3 or ABCC4. PMID 25210150, 26579438, 23506869.
- 2 Na+ [extracellular] + 7-dehydrochenodeoxycholic acid [extracellular] => 2 Na+ [cytosol] + 7-dehydrochenodeoxycholic acid [cytosol]. 7-Dehydrochenodeoxycholic acid transport via sodium cotransport, encoded by SLC10A1 or SLC10A2. PMID 25210150, 26579438.
- ATP [cytosol] + H2O [cytosol] + 3-dehydro-Lithocholate [cytosol] => ADP [cytosol] + H+ [cytosol] + Pi [cytosol] + 3-dehydro-Lithocholate [extracellular]. 3-dehydro-lithocholic acid ABC bile acid transporter, encoded by ABCC2 or ABCB11 or ABCC3. PMID 25210150, 26579438.
- 2 Na+ [extracellular] + 3-dehydro-Lithocholate [extracellular] => 2 Na+ [cytosol] + 3-dehydro-Lithocholate [cytosol]. 3-dehydro-lithocholic acid transport via sodium cotransport, encoded by SLC10A1 or SLC10A2. PMID 25210150, 26579438.
- ATP [cytosol] + H2O [cytosol] + 3-dehydro-Deoxycholate [cytosol] => ADP [cytosol] + H+ [cytosol] + Pi [cytosol] + 3-dehydro-Deoxycholate [extracellular]. 3-dehydro-deoxycholic acid ABC bile acid transporter, encoded by ABCC2 or ABCB11 or ABCC3. PMID 25210150, 26579438.
- 2 Na+ [extracellular] + 3-dehydro-Deoxycholate [extracellular] => 2 Na+ [cytosol] + 3-dehydro-Deoxycholate [cytosol]. 3-dehydro-deoxycholic acid transport via sodium cotransport, encoded by SLC10A1 or SLC10A2. PMID 25210150, 26579438.
- ATP [cytosol] + H2O [cytosol] + 3-dehydrocholic acid [cytosol] => ADP [cytosol] + H+ [cytosol] + Pi [cytosol] + 3-dehydrocholic acid [extracellular]. 3-Dehydrocholic acid ABC bile acid transporter, encoded by ABCC2 or ABCB11 or ABCC3 or ABCC4. PMID 25210150, 26579438, 23506869.
- 2 Na+ [extracellular] + 3-dehydrocholic acid [extracellular] => 2 Na+ [cytosol] + 3-dehydrocholic acid [cytosol]. 3-Dehydrocholic acid transport via sodium cotransport, encoded by SLC10A1 or SLC10A2. PMID 25210150, 26579438.
- ATP [cytosol] + H2O [cytosol] + 3-dehydrochenodeoxycholic acid [cytosol] => ADP [cytosol] + H+ [cytosol] + Pi [cytosol] + 3-dehydrochenodeoxycholic acid [extracellular]. 3-Dehydrochenodeoxycholic acid ABC bile acid transporter, encoded by ABCC2 or ABCB11 or ABCC3 or ABCC4. PMID 25210150, 26579438, 23506869.
- 2 Na+ [extracellular] + 3-dehydrochenodeoxycholic acid [extracellular] => 2 Na+ [cytosol] + 3-dehydrochenodeoxycholic acid [cytosol]. 3-Dehydrochenodeoxycholic acid transport via sodium cotransport, encoded by SLC10A1 or SLC10A2. PMID 25210150, 26579438.
- thyroxine [cytosol] <=> thyroxine [extracellular]. transport of thyroxine (cytosol to extracellular), encoded by SLCO4A1 or SLCO1B1 or SLCO1C1 or SLC16A2 or SLCO3A1. PMID 12883891, 12856180, 11023036, 1554704, 18021224, 4553030, 793184, 8725559, 8781017, 12739169. MetaNetX MNXR104856.
- HCO3- [cytosol] + triiodothyronine [extracellular] => HCO3- [extracellular] + triiodothyronine [cytosol]. transport of triiodothyronine (cytosol to extracellular), encoded by SLCO1A2 or SLCO4A1 or SLCO1B3 or SLCO1B1 or SLCO1C1. MetaNetX MNXR104938.
- triiodothyronine [cytosol] <=> triiodothyronine [extracellular]. transport of triiodothyronine (cytosol to extracellular), encoded by SLC16A2. PMID 12883891, 12856180, 11023036, 1554704, 18021224, 4553030, 793184, 8725559, 8781017, 12739169. MetaNetX MNXR104939.
- HCO3- [cytosol] + prostaglandin E2 [extracellular] => HCO3- [extracellular] + prostaglandin E2 [cytosol]. transport of prostaglandin E2 (cytosol to extracellular), encoded by SLCO1A2 or SLCO4A1 or SLCO2A1 or SLCO3A1. MetaNetX MNXR103201.
- ATP [cytosol] + H2O [cytosol] + prostaglandin E2 [cytosol] => ADP [cytosol] + H+ [cytosol] + Pi [cytosol] + prostaglandin E2 [extracellular]. transport of prostaglandin E2 (cytosol to extracellular), encoded by ABCC4. MetaNetX MNXR103203.
- estrone 3-sulfate [extracellular] + HCO3- [cytosol] => estrone 3-sulfate [cytosol] + HCO3- [extracellular]. transport of estrone 3-sulfate (cytosol to extracellular), encoded by SLCO1A2 or SLCO4A1 or SLCO1B3 or SLCO1B1 or SLCO2B1 or SLCO1C1 or SLCO3A1. MetaNetX MNXR97961.
- ATP [cytosol] + estrone 3-sulfate [cytosol] + H2O [cytosol] => ADP [cytosol] + estrone 3-sulfate [extracellular] + H+ [cytosol] + Pi [cytosol]. Estrone-Sulphate Transport by ABCa11, encoded by ABCC11. Rhea 61349, 61348; MetaNetX MNXR156188.
- ATP [cytosol] + estrone 3-sulfate [extracellular] + H2O [cytosol] => ADP [cytosol] + estrone 3-sulfate [cytosol] + H+ [cytosol] + Pi [cytosol]. Estrone-Sulphate Transport by ABCa8, encoded by ABCA8. Rhea 65957, 65956; MetaNetX MNXR156188.
- estradiol-17beta 3-glucuronide [extracellular] + HCO3- [cytosol] => estradiol-17beta 3-glucuronide [cytosol] + HCO3- [extracellular]. transport of estradiol-17beta 3-glucuronide (cytosol to extracellular), encoded by SLCO1A2 or SLCO4A1 or SLCO1B3 or SLCO1B1 or SLCO1C1. MetaNetX MNXR97952.
- ATP [cytosol] + estradiol-17beta 3-glucuronide [cytosol] + H2O [cytosol] => ADP [cytosol] + estradiol-17beta 3-glucuronide [extracellular] + H+ [cytosol] + Pi [cytosol]. transport of estradiol-17beta 3-glucuronide (cytosol to extracellular), encoded by ABCC4. MetaNetX MNXR97953.
- ATP [cytosol] + estradiol-17beta 3-glucuronide [extracellular] + H2O [cytosol] => ADP [cytosol] + estradiol-17beta 3-glucuronide [cytosol] + H+ [cytosol] + Pi [cytosol]. 17Beta-Estradiol 3-Glucosiduronic Acid Transport by ABCa8, encoded by ABCA8. MetaNetX MNXR156185.
- 2 HCO3- [cytosol] + oxalate [extracellular] => 2 HCO3- [extracellular] + oxalate [cytosol]. transport of oxalate (cytosol to extracellular), encoded by SLC26A3 or SLC26A1 or SLC26A2. MetaNetX MNXR102235.
- oxalate [cytosol] + 2 sulfate [extracellular] => oxalate [extracellular] + 2 sulfate [cytosol]. transport of oxalate and sulfate (cytosol to extracellular), encoded by SLC26A6. MetaNetX MNXR104465.
- ATP [cytosol] + H2O [cytosol] + sulfate [cytosol] => ADP [cytosol] + H+ [cytosol] + Pi [cytosol] + sulfate [extracellular]. Active Transport (EC 4.1.3.6), no gene assigned. PMID 15297262. Rhea 10193, 10192; MetaNetX MNXR105437.
- 2 Na+ [extracellular] + sulfate [extracellular] => 2 Na+ [cytosol] + sulfate [cytosol]. transport of sulfate (cytosol to extracellular), encoded by SLC13A1 or SLC13A4. MetaNetX MNXR104467.
- 5-hydroxyindoleacetate [extracellular] + sulfate [cytosol] <=> 5-hydroxyindoleacetate [cytosol] + sulfate [extracellular]. Transport of 5-Hydroxyindoleacetate, encoded by SLC4A1.
- 3 Na+ [extracellular] + sulfate [extracellular] => 3 Na+ [cytosol] + sulfate [cytosol]. transport of sulfate (cytosol to extracellular), encoded by SLC13A1. MetaNetX MNXR104468.
- quinolinate [extracellular] + sulfate [cytosol] <=> quinolinate [cytosol] + sulfate [extracellular]. Transport of Quinolinic Acid, encoded by SLC22A6.
- methylmalonate [cytosol] + sulfate [extracellular] <=> methylmalonate [extracellular] + sulfate [cytosol]. Transport of Methylmalonate, Antiport with Sulphate, no gene assigned. PMID 18213522.
- methylmalonate [cytosol] + sulfite [extracellular] <=> methylmalonate [extracellular] + sulfite [cytosol]. Transport of Methylmalonate, Antiport with Sulphite, no gene assigned. PMID 18213522.
- methylmalonate [cytosol] + thiosulfate [extracellular] <=> methylmalonate [extracellular] + thiosulfate [cytosol]. Transport of Methylmalonate, Antiport with Thio-Sulphate, no gene assigned. PMID 18213522.
- methylmalonate [cytosol] + Pi [extracellular] <=> methylmalonate [extracellular] + Pi [cytosol]. Transport of Methylmalonate, Antiport with Phsophate, no gene assigned. PMID 18213522.
- 2 HCO3- [cytosol] + Na+ [cytosol] => 2 HCO3- [extracellular] + Na+ [extracellular]. transport of HCO3- and Na+ (cytosol to extracellular), encoded by SLC4A7 or SLC4A4 or SLC4A9 or SLC4A5. MetaNetX MNXR94798.
- 3 HCO3- [cytosol] + Na+ [cytosol] => 3 HCO3- [extracellular] + Na+ [extracellular]. transport of HCO3- and Na+ (cytosol to extracellular), encoded by SLC4A7 or SLC4A4 or SLC4A9 or SLC4A5. MetaNetX MNXR94894.
- HCO3- [cytosol] + leukotriene C4 [extracellular] => HCO3- [extracellular] + leukotriene C4 [cytosol]. transport of leukotriene C4 (cytosol to extracellular), encoded by SLCO1B3 or SLCO1B1. MetaNetX MNXR101046.
- bilirubin-bisglucuronoside [extracellular] + HCO3- [cytosol] => bilirubin-bisglucuronoside [cytosol] + HCO3- [extracellular]. transport of bilirubin-bisglucuronoside (cytosol to extracellular), encoded by SLCO1B1. MetaNetX MNXR96251.
- ATP [cytosol] + bilirubin-bisglucuronoside [cytosol] + H2O [cytosol] => ADP [cytosol] + bilirubin-bisglucuronoside [extracellular] + H+ [cytosol] + Pi [cytosol]. ATP binding cassette subfamily C (bilirubin-bisglucuronoside), encoded by ABCC2 or ABCC1 or ABCC3. PMID 16983557, 16847695. MetaNetX MNXR96252.
- bilirubin-monoglucuronoside [extracellular] + HCO3- [cytosol] => bilirubin-monoglucuronoside [cytosol] + HCO3- [extracellular]. transport of bilirubin-monoglucuronoside (cytosol to extracellular), encoded by SLCO1B3 or SLCO1B1. MetaNetX MNXR96255.
- ATP [cytosol] + bilirubin-monoglucuronoside [cytosol] + H2O [cytosol] => ADP [cytosol] + bilirubin-monoglucuronoside [extracellular] + H+ [cytosol] + Pi [cytosol]. transport of bilirubin-monoglucuronoside (cytosol to extracellular), encoded by ABCC1. MetaNetX MNXR96256.
- bilirubin [extracellular] + HCO3- [cytosol] => bilirubin [cytosol] + HCO3- [extracellular]. transport of bilirubin (cytosol to extracellular), encoded by SLCO1B1. MetaNetX MNXR96261.
- cholate [extracellular] + HCO3- [cytosol] => cholate [cytosol] + HCO3- [extracellular]. transport of cholate (cytosol to extracellular), encoded by SLCO1A2 or SLCO1B3 or SLCO1B1. MetaNetX MNXR96695.
- glycocholate [extracellular] + HCO3- [cytosol] => glycocholate [cytosol] + HCO3- [extracellular]. transport of glycocholate (cytosol to extracellular), encoded by SLCO1A2 or SLCO1B3 or SLCO1B1. MetaNetX MNXR100072.
- glycocholate [extracellular] <=> glycocholate [cytosol]. Bile Acid Intracellular Transport (EC 2.4.1.88), no gene assigned. MetaNetX MNXR100073.
- ATP [cytosol] + glycocholate [cytosol] + H2O [cytosol] => ADP [cytosol] + glycocholate [extracellular] + H+ [cytosol] + Pi [cytosol]. glycocholate phosphorylation, encoded by ABCB11 or ABCC3 or ABCC4 or SLC51A or SLC51B or ABCC11. PMID 12663868, 17404808, 11076396. Rhea 50057, 50056; MetaNetX MNXR100072.
- glycocholate [extracellular] + 2 Na+ [extracellular] => glycocholate [cytosol] + 2 Na+ [cytosol]. solute carrier (glycocholate), encoded by SLC10A1 or SLC10A2. PMID 11076396, 11819755, 17404808, 6384004. MetaNetX MNXR100071.
- HCO3- [cytosol] + prostaglandin D2 [extracellular] => HCO3- [extracellular] + prostaglandin D2 [cytosol]. transport of prostaglandin D2 (cytosol to extracellular), encoded by SLCO2A1. MetaNetX MNXR103198.
- HCO3- [cytosol] + prostaglandin E1 [extracellular] => HCO3- [extracellular] + prostaglandin E1 [cytosol]. transport of prostaglandin E1 (cytosol to extracellular), encoded by SLCO2A1. MetaNetX MNXR103199.
- ATP [cytosol] + H2O [cytosol] + prostaglandin E1 [cytosol] => ADP [cytosol] + H+ [cytosol] + Pi [cytosol] + prostaglandin E1 [extracellular]. transport of prostaglandin E1 (cytosol to extracellular), encoded by ABCC4. MetaNetX MNXR103200.
- HCO3- [cytosol] + prostaglandin H2 [extracellular] => HCO3- [extracellular] + prostaglandin H2 [cytosol]. transport of prostaglandin H2 (cytosol to extracellular), encoded by SLCO2A1. MetaNetX MNXR103205.
- HCO3- [cytosol] + prostaglandin I2 [extracellular] => HCO3- [extracellular] + prostaglandin I2 [cytosol]. transport of prostaglandin I2 (cytosol to extracellular), no gene assigned. MetaNetX MNXR103206.
- prostaglandin I2 <=> 15-Keto-Prostaglandin F2A in the cytosol. Formation of Prostaglandin I2, no gene assigned. PMID 21962087. MetaNetX MNXR162358.
- 15-Keto-Prostaglandin F2A [cytosol] + L-lactate [extracellular] <=> 15-Keto-Prostaglandin F2A [extracellular] + L-lactate [cytosol]. Transport of 15-Keto-Prostaglandin F2A, Lactate Antiport (EC 3.1.1.4), no gene assigned. PMID 11997326.
- H+ [extracellular] + L-lactate [extracellular] <=> H+ [cytosol] + L-lactate [cytosol]. transport of L-lactate (cytosol to extracellular), encoded by SLC16A8 or SLC16A7 or SLC16A3 or SLC16A1 or SLC16A4 or SLC16A5. PMID 12739169, 18305372, 11101640, 23935841, 31719150.
- L-lactate [extracellular] + prostaglandin A2 [cytosol] <=> L-lactate [cytosol] + prostaglandin A2 [extracellular]. Transport of Prostaglandin A2, Lactate Antiport, no gene assigned. PMID 11997326.
- L-lactate [extracellular] + prostaglandin J2 [cytosol] <=> L-lactate [cytosol] + prostaglandin J2 [extracellular]. Transport of Prostaglandin J2, Lactate Antiport, no gene assigned. PMID 11997326.
- L-lactate [extracellular] + prostaglandin E3 [cytosol] <=> L-lactate [cytosol] + prostaglandin E3 [extracellular]. Transport of Prostaglandin E3, Lactate Antiport, no gene assigned. PMID 11997326.
- 6-oxo-prostaglandin F1alpha [cytosol] + L-lactate [extracellular] <=> 6-oxo-prostaglandin F1alpha [extracellular] + L-lactate [cytosol]. Transport of 6-Oxo-Prostaglandin F1Alpha, Lactate Antiport, no gene assigned. PMID 11997326.
- 15-deoxy-PGD2 [cytosol] + L-lactate [extracellular] <=> 15-deoxy-PGD2 [extracellular] + L-lactate [cytosol]. Transport of 15-Deoxy-Pgd2, Antiport with Lactate, no gene assigned. PMID 11997326.
- prostaglandin J2 [cytosol] <=> prostaglandin J2 [extracellular]. Transport of Prostaglandin J2, Diffusion, no gene assigned.
- coproporphyrin I [extracellular] + HCO3- [cytosol] => coproporphyrin I [cytosol] + HCO3- [extracellular]. Transport by OATP1B Carriers into Extracellular Space, encoded by SLCO1B3 or SLCO1B1. PMID 26383540.
- ATP [cytosol] + coproporphyrin I [cytosol] + H2O [cytosol] => ADP [cytosol] + coproporphyrin I [extracellular] + H+ [cytosol] + Pi [cytosol]. Transport by Atb Binding Cassette Transporter ABCc2 into Extracellular Space (EC 7.6.2.2), encoded by ABCC2. PMID 19656454.
- coproporphyrin III [extracellular] + HCO3- [cytosol] => coproporphyrin III [cytosol] + HCO3- [extracellular]. Transport by OATP1B Carriers into Extracellular Space (EC 7.6.2.2), encoded by SLCO1B3 or SLCO1B1 or SLCO2B1. PMID 26383540.
- ATP [cytosol] + coproporphyrin III [cytosol] + H2O [cytosol] => ADP [cytosol] + coproporphyrin III [extracellular] + H+ [cytosol] + Pi [cytosol]. Transport by Atb Binding Cassette Transporter ABCc2 into Extracellular Space, encoded by ABCC2 or ABCB6. PMID 19656454, 25573285.
- taurocholate [extracellular] <=> taurocholate [cytosol]. Bile Acid Intracellular Transport (EC 6.2.1.5), no gene assigned. MetaNetX MNXR104745.
- ATP [cytosol] + H2O [cytosol] + taurocholate [cytosol] => ADP [cytosol] + H+ [cytosol] + Pi [cytosol] + taurocholate [extracellular]. taurocholate phosphorylation, encoded by ABCB11 or ABCC3 or ABCC4 or SLC51A or SLC51B or ABCC11. PMID 12663868, 17404808, 11076396. Rhea 50053, 50052; MetaNetX MNXR104744.
- 2 Na+ [extracellular] + taurocholate [extracellular] => 2 Na+ [cytosol] + taurocholate [cytosol]. solute carrier (taurocholate), encoded by SLC10A1 or SLC10A2. PMID 11076396, 11819755, 17404808, 6384004. MetaNetX MNXR104743.
- ATP [cytosol] + H2O [cytosol] + taurocholate [extracellular] => ADP [cytosol] + H+ [cytosol] + Pi [cytosol] + taurocholate [cytosol]. Bile Acid Transport by ABCa8, encoded by ABCA8. Rhea 65965, 65964; MetaNetX MNXR188894.
- taurine [cytosol] => taurine [extracellular]. Secretion of Taurine, no gene assigned. PMID 14992263. MetaNetX MNXR104733.
- 2 Na+ [extracellular] + taurine [extracellular] => 2 Na+ [cytosol] + taurine [cytosol]. transport of taurine (cytosol to extracellular), encoded by SLC6A6.
- H+ [extracellular] + taurine [extracellular] => H+ [cytosol] + taurine [cytosol]. Transport of Taurine by Pat1, encoded by SLC36A1. PMID 19074966, 18195088, 18400692, 15345686, 17123464, 11416204. MetaNetX MNXR104731.
- hydroxide [extracellular] + THF [cytosol] <=> hydroxide [cytosol] + THF [extracellular]. transport of hydroxide and THF (cytosol to extracellular), encoded by SLC19A1. PMID 9602167. MetaNetX MNXR104811.
- 20alpha-hydroxy-4-pregnen-3-one [extracellular] + hydroxide [cytosol] <=> 20alpha-hydroxy-4-pregnen-3-one [cytosol] + hydroxide [extracellular]. Hydroxyprogesterone Transport, Antiport, no gene assigned. PMID 17687501.
- 20alpha-hydroxy-4-pregnen-3-one [cytosol] <=> 20alpha-hydroxy-4-pregnen-3-one [extracellular]. transport of 20alpha-hydroxy-4-pregnen-3-one (cytosol to extracellular), no gene assigned. MetaNetX MNXR95899.
- 20alpha-hydroxy-4-pregnen-3-one [extracellular] + ATP [cytosol] + H2O [cytosol] + Na+ [extracellular] => 20alpha-hydroxy-4-pregnen-3-one [cytosol] + ADP [cytosol] + H+ [cytosol] + Na+ [cytosol] + Pi [cytosol]. Hydroxyprogesterone Transport, Active, no gene assigned. PMID 14980004.
- 3 hydroxide [extracellular] + thiamin-PPP [cytosol] => 3 hydroxide [cytosol] + thiamin-PPP [extracellular]. transport of hydroxide and thiamin-PPP (cytosol to extracellular), encoded by SLC19A1. PMID 9602167. MetaNetX MNXR104826.
- 4-coumarate [cytosol] + hydroxide [extracellular] <=> 4-coumarate [extracellular] + hydroxide [cytosol]. Transport of Trans-4-Coumarate, Extracellular, encoded by SLC22A11. PMID 21538853, 17229912.
- 5,10-methylene-THF [extracellular] + hydroxide [cytosol] <=> 5,10-methylene-THF [cytosol] + hydroxide [extracellular]. Transport by Rfc into Extracellular Space, encoded by SLC19A1. PMID 12852262.
- 5,10-methylene-THF [cytosol] + ATP [cytosol] + H2O [cytosol] => 5,10-methylene-THF [extracellular] + ADP [cytosol] + H+ [cytosol] + Pi [cytosol]. Transport by ABCa11 into Extracellular Space, encoded by ABCB4 or ABCC2 or ABCC1 or ABCC5 or ABCG2 or ABCC11 or ABCC4. PMID 21568705. MetaNetX MNXR159690.
- 5,10-methylene-THF [extracellular] + H+ [extracellular] => 5,10-methylene-THF [cytosol] + H+ [cytosol]. Transport by Pcet into Extracellular Space, encoded by SLC46A1. PMID 24653705, 23609145.
- 5,10-methylene-THF [extracellular] => 5,10-methylene-THF [cytosol]. Transport by Folr into Extracellular Space (EC 7.6.2.2), encoded by FOLR1 or FOLR3 or FOLR2. PMID 21568705.
- H2O [cytosol] + THF [extracellular] <=> H2O [extracellular] + THF [cytosol]. Tetrahydrofolate Transport via Anion Antiport, encoded by SLC19A1. PMID 11375437, 14770311. MetaNetX MNXR104811.
- thiamin-P [extracellular] <=> thiamin-P [cytosol]. Thiamine Monophosphate Transport (Passive - Red Blood Cell), no gene assigned. PMID 21749716. MetaNetX MNXR104822.
- 3 H2O [extracellular] + thiamin-PPP [cytosol] => 3 H2O [cytosol] + thiamin-PPP [extracellular]. Thiamine Triphosphate Transport in via Anion Antiport, encoded by SLC19A1. PMID 10542220, 14770311. MetaNetX MNXR104826.
- cholesterol-ester pool [extracellular] <=> cholesterol-ester pool [cytosol]. Cholesterol Ester Transporter, no gene assigned. PMID 12840657. MetaNetX MNXR105236.
- Cholesterol Ester [extracellular] <=> Cholesterol Ester [cytosol]. Cholesterol Ester Transporter, no gene assigned. PMID 12840657. MetaNetX MNXR105238.
- cholest-5-ene-3beta,7alpha,24(S)-triol [cytosol] <=> cholest-5-ene-3beta,7alpha,24(S)-triol [extracellular]. 24 Trihydroxy Cholesterol Transport (EC 6.2.1.7), no gene assigned. MetaNetX MNXR105239.
- cholest-5-ene-3beta,7alpha,25-triol [cytosol] <=> cholest-5-ene-3beta,7alpha,25-triol [extracellular]. 25 Trihydroxy Cholesterol Transport (EC 6.2.1.7), no gene assigned. MetaNetX MNXR105240.
- cholest-5-ene-3beta,7alpha,27-triol [cytosol] <=> cholest-5-ene-3beta,7alpha,27-triol [extracellular]. 27 Trihydroxy Cholesterol Transport, no gene assigned. MetaNetX MNXR105241.
- ATP [endoplasmic reticulum] + bilirubin-bisglucuronoside [endoplasmic reticulum] + H2O [endoplasmic reticulum] => ADP [endoplasmic reticulum] + bilirubin-bisglucuronoside [extracellular] + H+ [endoplasmic reticulum] + Pi [endoplasmic reticulum]. transport of bilirubin-bisglucuronoside (extracellular to endoplasmic reticulum), encoded by ABCC2 or ABCC1 or ABCC3. PMID 16983557, 16847695. MetaNetX MNXR96252.
- ATP [endoplasmic reticulum] + bilirubin-monoglucuronoside [endoplasmic reticulum] + H2O [endoplasmic reticulum] => ADP [endoplasmic reticulum] + bilirubin-monoglucuronoside [extracellular] + H+ [endoplasmic reticulum] + Pi [endoplasmic reticulum]. transport of bilirubin-monoglucuronoside (extracellular to endoplasmic reticulum), encoded by ABCC2 or ABCC1. PMID 16983557, 16847695. MetaNetX MNXR96256.

Subsystem: Transport, extracellular